One subsystem of Rhizobium_leguminosarum_2A1_SEED_model (elenagasl/regolith-fertilization-models), a genome-scale metabolic model of Rhizobium leguminosarum: 16 reactions and 17 genes.
The model file names no subsystems; reactions are grouped by the subsystem or pathway that their identifiers have in BiGG, VMH, KEGG or MetaCyc, so a group may be only a fragment of its pathway.

- NAD + NADPH <=> NADH + NADP in the cytosol_0. NADPH:NAD+ oxidoreductase (B-specific) (EC 1.6.1.1, 1.6.1.2, 1.6.1.3), encoded by fig|384.1066.peg.3651 or (fig|384.1066.peg.7723 or fig|384.1066.peg.6008).
- ATP + NAD <=> NADP + ADP + H+ in the cytosol_0. ATP:NAD+ 2'-phosphotransferase (EC 2.7.1.23), encoded by fig|384.1066.peg.3378.
- O2 + L-Aspartate => H2O2 + H+ + Iminoaspartate in the cytosol_0. L aspartate oxygen oxidoreductase (EC 1.4.3.16), encoded by fig|384.1066.peg.678.
- Glycerone-phosphate + Iminoaspartate => 2 H2O + Phosphate + Quinolinate in the cytosol_0. glycerone phosphate iminosuccinate alkyltransferase cyclizing (EC 2.5.1.72), encoded by fig|384.1066.peg.677.
- H+ + PRPP + Quinolinate => CO2 + PPi + Nicotinate ribonucleotide in the cytosol_0. Nicotinate nucleotide pyrophosphate phosphoribosyltransferase carboxylating (EC 2.4.2.19), encoded by fig|384.1066.peg.679.
- H2O + Nicotinate ribonucleotide => Phosphate + Nicotinate D-ribonucleoside in the cytosol_0. Nicotinate D-ribonucleotide phosphohydrolase (EC 3.1.3.5), encoded by fig|384.1066.peg.5940.
- Phosphate + Nicotinate D-ribonucleoside <=> H+ + Niacin + Ribose 1-phosphate in the cytosol_0. Nicotinate D-ribonucleoside:orthophosphate ribosyltransferase (EC 2.4.2.1), encoded by fig|384.1066.peg.1564.
- PPi + Nicotinate ribonucleotide <=> PRPP + Niacin in the cytosol_0. Nicotinate D ribonucleotide diphosphate phosphoribosyltransferase (EC 2.4.2.11), encoded by fig|384.1066.peg.1522.
- Phosphate + N-Ribosylnicotinamide <=> H+ + Nicotinamide + Ribose 1-phosphate in the cytosol_0. N-Ribosylnicotinamide:orthophosphate ribosyltransferase (EC 2.4.2.1), encoded by fig|384.1066.peg.1564.
- H2O + Nicotinamide => NH3 + Niacin in the cytosol_0. Nicotinamide amidohydrolase (EC 3.5.1.19, 3.5.1.4), encoded by fig|384.1066.peg.4977.
- ATP + Nicotinate ribonucleotide <=> PPi + Deamido-NAD in the cytosol_0. ATP:nicotinamide-nucleotide adenylyltransferase (EC 2.7.7.1, 2.7.7.18), encoded by fig|384.1066.peg.1247 or (fig|384.1066.peg.5553 or fig|384.1066.peg.5554) or fig|384.1066.peg.1247.
- H2O + ATP + L-Glutamine + Deamido-NAD => NAD + PPi + AMP + L-Glutamate + 2 H+ in the cytosol_0. Deamido-NAD+:L-glutamine amido-ligase (AMP-forming) (EC 6.3.5.1), encoded by fig|384.1066.peg.4293.
- ATP + NH3 + Deamido-NAD => NAD + PPi + AMP + 2 H+ in the cytosol_0. deamido NAD plus ammonia ligase AMP forming (EC 6.3.1.5, 6.3.5.1), encoded by fig|384.1066.peg.4293 or fig|384.1066.peg.2871.
- H2O + Nicotinamide ribonucleotide => Phosphate + N-Ribosylnicotinamide in the cytosol_0. Nicotinamide ribonucleotide phosphohydrolase (EC 3.1.3.5), encoded by fig|384.1066.peg.5940.
- ATP + N-Ribosylnicotinamide <=> ADP + H+ + Nicotinamide ribonucleotide in the cytosol_0. ATP:N-ribosylnicotinamide 5'-phosphotransferase (EC 2.7.1.22), encoded by fig|384.1066.peg.2334.
- ATP + Nicotinamide ribonucleotide <=> NAD + PPi in the cytosol_0. ATP:nicotinamide-nucleotide adenylyltransferase (EC 2.7.7.1, 2.7.7.18), encoded by (fig|384.1066.peg.5553 or fig|384.1066.peg.5554) or fig|384.1066.peg.1247.

Genes: fig|384.1066.peg.677, fig|384.1066.peg.5940, fig|384.1066.peg.4293, fig|384.1066.peg.679, fig|384.1066.peg.4977, fig|384.1066.peg.1247, fig|384.1066.peg.5553, fig|384.1066.peg.5554, fig|384.1066.peg.1564, fig|384.1066.peg.3651, fig|384.1066.peg.7723, fig|384.1066.peg.6008, fig|384.1066.peg.1522, fig|384.1066.peg.2334, fig|384.1066.peg.3378, fig|384.1066.peg.678, fig|384.1066.peg.2871

Subsystem: Nicotinate and nicotinamide metabolism